Organism: Homo sapiens
Category: Metabolic

Summary
A triglyceride (TG, triacylglycerol, TAG, or triacylglyceride) is an ester derived from glycerol and three fatty acids. Triglycerides are the main constituents of body fat in humans and other animals, as well as vegetable fat. They are also present in the blood to enable the bidirectional transference of adipose fat and blood glucose from the liver, and are a major component of human skin oils. (Wikipedia) De novo biosynthesis of triglycerides is also known as the phosphatidic acid pathway, and it is mainly associated with the liver and adipose tissue. All membrane-localized enzymes are coloured dark green in the image. First, dihydroxyacetone phosphate (or glycerone phosphate) from glycolysis is used by the cytosolic enzyme glycerol-3-phosphate dehydrogenase [NAD(+)] to synthesize sn-glycerol 3-phosphate. Second, the mitochondrial outer membrane enzyme glycerol-3-phosphate acyltransferase esterifies an acyl-group to the sn-1 position of sn-glycerol 3-phosphate to form 1-acyl-sn-glycerol 3-phosphate (lysophosphatidic acid or LPA). The next three steps are localized to the endoplasmic reticulum membrane. The enzyme 1-acyl-sn-glycerol-3-phosphate acyltransferase converts LPA into phosphatidic acid (1,2-diacyl-sn-glycerol 3-phosphate) by esterifying an acyl-group to the sn-2 position of the glycerol backbone. Next, magnesium-dependent phosphatidate phosphatase catalyzes the conversion of phosphatidic acid into diacylglycerol. Last, the enzyme diacylglycerol O-acyltransferase synthesizes triacylglycerol from diacylglycerol and a fatty acyl-CoA.

Steps
1. NADH + Dihydroxyacetone phosphate + Hydrogen Ion => NAD + Glycerol 3-phosphate; catalyst: Glycerol-3-phosphate dehydrogenase [NAD(+)], cytoplasmic (GPD1)
2. Isotetracosanoyl-CoA + Glycerol 3-phosphate => Coenzyme A + LPA(i-24:0/0:0); catalyst: Glycerol-3-phosphate acyltransferase 1, mitochondrial (GPAM)
3. LPA(i-24:0/0:0) + Isodocosanoyl-CoA => Coenzyme A + PA(i-24:0/i-22:0); catalyst: 1-acyl-sn-glycerol-3-phosphate acyltransferase alpha (AGPAT1)
4. PA(i-24:0/i-22:0) + Water => DG(i-24:0/i-22:0/0:0) + Phosphate; catalyst: Phosphatidate phosphatase LPIN1 (LPIN1)
5. Pentadecanoyl-CoA + DG(i-24:0/i-22:0/0:0) => Coenzyme A + TG(i-24:0/i-22:0/15:0); catalyst: Diacylglycerol O-acyltransferase 1 (DGAT1)

Linked pathways
Glycolysis via Dihydroxyacetone phosphate

Proteins
Glycerol-3-phosphate acyltransferase 1, mitochondrial (GPAM, Q9HCL2); Glycerol-3-phosphate dehydrogenase [NAD(+)], cytoplasmic (GPD1, P21695); 1-acyl-sn-glycerol-3-phosphate acyltransferase alpha (AGPAT1, Q99943); Diacylglycerol O-acyltransferase 1 (DGAT1, O75907); Phosphatidate phosphatase LPIN1 (LPIN1, Q14693)

Metabolites
Coenzyme A; DG(i-24:0/i-22:0/0:0); Dihydroxyacetone phosphate; Glycerol 3-phosphate; Hydrogen Ion; Isodocosanoyl-CoA; Isotetracosanoyl-CoA; LPA(i-24:0/0:0); NAD; NADH; PA(i-24:0/i-22:0); Pentadecanoyl-CoA; Phosphate; TG(i-24:0/i-22:0/15:0); Water

References
PMID 18238778, PMID 21873652, PMID 16214399, PMID 8944226, PMID 24549054, PMID 7772607, PMID 14702039, PMID 17974005

Pathway: De Novo Triacylglycerol Biosynthesis TG(i-24:0/i-22:0/15:0) (SMP0043267, PW044171)